Peptidoglycan biosynthesis - Pseudomonas sp. HN11
KEGG pathway pshn00550
Organism: Pseudomonas sp. HN11 (Prokaryotes > Bacteria > other Gammaproteobacteria > Pseudomonas)
Derived from the reference map by orthology, which does not show that the pathway is active here.
Only part of this genome's gene assignments is listed here.
Class: Metabolism > Glycan biosynthesis and metabolism

## Reactions
  UDP-N-acetyl-alpha-D-glucosamine => UDP-N-acetyl-3-(1-carboxyvinyl)-D-glucosamine. Phosphoenolpyruvate + UDP-N-acetyl-alpha-D-glucosamine <=> UDP-N-acetyl-3-(1-carboxyvinyl)-D-glucosamine + Orthophosphate (R00660, EC 2.5.1.7). Catalysed by UDP-N-acetylglucosamine 1-carboxyvinyltransferase: murA (LVW35_04440).

## Other genes on the map
  mrcB (LVW35_24280): penicillin-binding protein 1B [K05365; EC 2.4.99.28, 3.4.16.4]
  pbpC (LVW35_03060): penicillin-binding protein 1C [K05367; EC 2.4.99.28]
  mrdA (LVW35_09435): penicillin-binding protein 2 [K05515; EC 3.4.16.4]
  mrdA (LVW35_25175): penicillin-binding protein 2 [K05515; EC 3.4.16.4]
  rodA (LVW35_25170): peptidoglycan glycosyltransferase [K05837; EC 2.4.99.28]
